Cardiolipin Biosynthesis CL(16:1(9Z)/18:0/20:1(11Z)/20:4(5Z,8Z,11Z,14Z)) (SMP0098809, PW099832)

Organism: Drosophila melanogaster
Category: Metabolic

Summary:
Cardiolipin (CL) is an important component of the inner mitochondrial membrane where it constitutes about 20% of the total lipid composition. It is essential for the optimal function of numerous enzymes that are involved in mitochondrial energy metabolism (Wikipedia). Cardiolipin biosynthesis occurs mainly in the mitochondria, but there also exists an alternative synthesis route for CDP-diacylglycerol that takes place in the endoplasmic reticulum. This second route may supplement this pathway. All membrane-localized enzymes are coloured dark green in the image. First, dihydroxyacetone phosphate (or glycerone phosphate) from glycolysis is used by the cytosolic enzyme glycerol-3-phosphate dehydrogenase [NAD(+)] to synthesize sn-glycerol 3-phosphate. Second, the mitochondrial outer membrane enzyme glycerol-3-phosphate acyltransferase esterifies an acyl-group to the sn-1 position of sn-glycerol 3-phosphate to form 1-acyl-sn-glycerol 3-phosphate (lysophosphatidic acid or LPA). Third, the enzyme 1-acyl-sn-glycerol-3-phosphate acyltransferase converts LPA into phosphatidic acid (PA or 1,2-diacyl-sn-glycerol 3-phosphate) by esterifying an acyl-group to the sn-2 position of the glycerol backbone. PA is then transferred to the inner mitochondrial membrane to continue cardiolipin synthesis. Fourth, magnesium-dependent phosphatidate cytidylyltransferase catalyzes the conversion of PA into CDP-diacylglycerol. Fifth, CDP-diacylglycerol--glycerol-3-phosphate 3-phosphatidyltransferase synthesizes phosphatidylglycerophosphate (PGP). Sixth, phosphatidylglycerophosphatase and protein-tyrosine phosphatase dephosphorylates PGP to form phosphatidylglycerol (PG). Last, cardiolipin synthase catalyzes the synthesis of cardiolipin by transferring a phosphatidyl group from a second CDP-diacylglycerol to PG. It requires a divalent metal cation cofactor.

Proteins:
Phosphatidate cytidylyltransferase (CdsA-RA, B6IDT4); BcDNA.GH07066 (mino, Q9Y137); 1-acyl-sn-glycerol-3-phosphate acyltransferase (Agpat1, Q9VYJ4); Glycerol-3-phosphate dehydrogenase [NAD(+)], cytoplasmic (Gpdh, Q9VML0); CDP-diacylglycerol--glycerol-3-phosphate 3-phosphatidyltransferase (PL D, Q9VE36); Phosphatidylglycerophosphatase and protein-tyrosine phosphatase 1 (PTPMT1, Q9VCI6); Probable cardiolipin synthase (CMP-forming) (CLS, Q9VBN4)

Metabolites:
CDP-DG(16:1(9Z)/18:0); CDP-DG(20:1(11Z)/20:4(5Z,8Z,11Z,14Z)); CL(16:1(9Z)/18:0/20:1(11Z)/20:4(5Z,8Z,11Z,14Z)); Coenzyme A; Cytidine monophosphate; Cytidine triphosphate; Dihydroxyacetone phosphate; Glycerol 3-phosphate; Hydrogen Ion; LPA(16:1(9Z)/0:0); NAD; NADH; PA(16:1(9Z)/18:0); PG(16:1(9Z)/18:0); PGP(16:1(9Z)/18:0); Palmitoleyl-CoA; Phosphate; Pyrophosphate; Stearoyl-CoA; Water

Reactions:
1. NADH + Dihydroxyacetone phosphate + Hydrogen Ion => NAD + Glycerol 3-phosphate; catalyst: Glycerol-3-phosphate dehydrogenase [NAD(+)], cytoplasmic (Gpdh)
2. Palmitoleyl-CoA + Glycerol 3-phosphate => Coenzyme A + LPA(16:1(9Z)/0:0); catalyst: BcDNA.GH07066 (mino)
3. Stearoyl-CoA + LPA(16:1(9Z)/0:0) => Coenzyme A + PA(16:1(9Z)/18:0); catalyst: 1-acyl-sn-glycerol-3-phosphate acyltransferase (Agpat1)
4. Transport: PA(16:1(9Z)/18:0) [Mitochondrial Outer Membrane] => PA(16:1(9Z)/18:0) [Mitochondrial Inner Membrane]
5. PA(16:1(9Z)/18:0) + Cytidine triphosphate => Pyrophosphate + CDP-DG(16:1(9Z)/18:0); catalyst: Phosphatidate cytidylyltransferase (CdsA-RA); EC 2.7.7.41
6. CDP-DG(16:1(9Z)/18:0) + Glycerol 3-phosphate => PGP(16:1(9Z)/18:0) + Cytidine monophosphate; catalyst: CDP-diacylglycerol--glycerol-3-phosphate 3-phosphatidyltransferase (PL D); EC 2.7.8.5
7. PGP(16:1(9Z)/18:0) + Water => PG(16:1(9Z)/18:0) + Phosphate; catalyst: Phosphatidylglycerophosphatase and protein-tyrosine phosphatase 1 (PTPMT1)
8. PG(16:1(9Z)/18:0) + CDP-DG(20:1(11Z)/20:4(5Z,8Z,11Z,14Z)) => Cytidine monophosphate + CL(16:1(9Z)/18:0/20:1(11Z)/20:4(5Z,8Z,11Z,14Z)); catalyst: Probable cardiolipin synthase (CMP-forming) (CLS)

Linked pathways:
Glycolysis via Dihydroxyacetone phosphate